Generated by homology with MetaCyc database (JunGeng/Microbiota-D3): glycolysis IV (plant cytosol)
Organism: Parabacteroides distasonis ATCC 8503
9 reactions and 12 genes.

- ATP + beta-D-fructofuranose 6-phosphate -> ADP + beta-D-fructose 1,6-bisphosphate + H+ in the system. 6-phosphofructokinase;6-phosphofructose kinase (EC 2.7.1.11), encoded by WP_005858904.1 or WP_011967017.1.
- beta-D-fructose 1,6-bisphosphate <-> glycerone phosphate + D-glyceraldehyde 3-phosphate in the system. fructose-bisphosphate aldolase;fructose-1,6-bisphosphate aldolase;D-fructose-1,6-bisphosphate D-glyceraldehyde-3-phosphate-lyase (glycerone-phosphate-forming);fructose bisphosphate aldolase;D-fructose 1,6-bisphosphate aldolase (EC 4.1.2.13), encoded by WP_011966470.1.
- D-glyceraldehyde 3-phosphate <-> glycerone phosphate in the system. triose phosphate isomerase;D-glyceraldehyde-3-phosphate aldose-ketose-isomerase;triosephosphate isomerase;triose-phosphate isomerase (EC 5.3.1.1), encoded by WP_005860982.1.
- D-glyceraldehyde 3-phosphate + NAD+ + phosphate <-> 3-phospho-D-glyceroyl-phosphate + NADH + H+ in the system. glyceraldehyde-3-phosphate dehydrogenase;NAD-dependent glyceraldehyde-3-phosphate dehydrogenase;NAD+-dependent glyceraldehyde-3-phosphate dehydrogenase;glyceraldehyde 3-phosphate dehydrogenase (EC 1.2.1.12), encoded by gap.
- ATP + 3-phospho-D-glycerate <-> ADP + 3-phospho-D-glyceroyl-phosphate in the system. phosphoglycerate kinase;3-phosphoglycerate kinase (EC 2.7.2.3), encoded by FQN59_RS00810.
- beta-D-fructofuranose 6-phosphate + diphosphate <-> beta-D-fructose 1,6-bisphosphate + H+ + phosphate in the system. diphosphate:fructose-6-phosphate 1-phosphotransferase;diphosphatemdashfructose-6-phosphate 1-phosphotransferase (EC 2.7.1.90), encoded by FQN59_RS18635.
- 2-phospho-D-glycerate <-> 3-phospho-D-glycerate in the system. 2,3-bisphosphoglycerate-independent phosphoglycerate mutase;2,3-bisphosphoglycerate-dependent phosphoglycerate mutase;cofactor-independent phosphoglycerate mutase (EC 5.4.2.12), encoded by WP_011965941.1 or WP_011966935.1.
- 2-phospho-D-glycerate <-> phosphoenolpyruvate + H2O in the system. enolase;phosphoglycerate enolase;phosphopyruvate hydratase (EC 4.2.1.11), encoded by WP_005854019.1 or eno.
- ADP + phosphoenolpyruvate + H+ -> ATP + pyruvate in the system. pyruvate kinase (EC 2.7.1.40), encoded by pyk.